Arginine and proline metabolism in Desulfosporosinus orientis (strain ATCC 19365 / DSM 765 / NCIMB 8382 / VKM B-1628)
Subsystem of Path2Models BMID000000142046, a genome-scale metabolic model of Desulfosporosinus orientis (strain ATCC 19365 / DSM 765 / NCIMB 8382 / VKM B-1628). It holds 54 reactions and 84 genes.
The model assigns no subsystems; reactions are grouped by the KEGG pathway of their KEGG reaction, so a group may be only a fragment of its pathway. Arrows are two-way because the pipeline did not curate directions.

1. L-Glutamate:ammonia ligase (ADP-forming), EC 6.3.1.2
   H(+) + L-glutamine zwitterion + ADP + phosphate <-> NH4(+) + ATP + L-glutamate  (intracellular)
   Genes: Desor_0883 or Desor_1681 or MetaCyc_GHQZ_880_MONOMER or MetaCyc_GHQZ_1677_MONOMER

2. L-glutamate:NAD+ oxidoreductase (deaminating), EC 1.4.1.2, 1.4.1.3, 1.4.1.4
   H2O + NAD(+) + L-glutamate <-> H(+) + NADH(2-) + NH4(+) + 2-oxoglutarate  (intracellular)
   Genes: Desor_2680 or Desor_3007 or Desor_1039 or Desor_1656 or Desor_3530

3. L-Glutamate:NADP+ oxidoreductase (deaminating), EC 1.4.1.13, 1.4.1.2, 1.4.1.3, 1.4.1.4
   H2O + NADP(+) + L-glutamate <-> H(+) + NH4(+) + 2-oxoglutarate + NADPH  (intracellular)
   Genes: Desor_2680 or Desor_3007 or Desor_1039 or Desor_1656 or Desor_3530 or MetaCyc_GHQZ_1051_MONOMER or MetaCyc_GHQZ_2675_MONOMER or MetaCyc_GHQZ_3002_MONOMER or MetaCyc_GHQZ_1651_MONOMER or MetaCyc_GHQZ_1652_MONOMER or MetaCyc_GHQZ_2452_MONOMER or MetaCyc_GHQZ_5220_MONOMER

4. L-erythro-4-hydroxyglutamate:2-oxoglutarate aminotransferase, EC 2.6.1.1, 2.6.1.23
   2-oxoglutarate + 4-hydroxy-L-glutamate(1-) <-> L-glutamate + D-4-hydroxy-2-oxoglutarate  (intracellular)
   Genes: Desor_3530

5. D-4-Hydroxy-2-oxoglutarate glyoxylate-lyase, EC 4.1.1.3, 4.1.2.14, 4.1.3.16
   pyruvate + glyoxylate <-> D-4-hydroxy-2-oxoglutarate  (intracellular)
   Genes: Desor_1032 or Desor_1193 or Desor_1200 or Desor_4457 or Desor_4460

6. D-Aspartate:2-oxoglutarate aminotransferase, EC 2.6.1.21
   4-hydroxy-L-glutamate(1-) + oxaloacetate <-> D-4-hydroxy-2-oxoglutarate + D-aspartate(1-)  (intracellular)
   Genes: Desor_3530

7. (S)-1-pyrroline-5-carboxylate:NAD+ oxidoreductase, EC 1.5.1.-, 1.5.1.12
   2 H2O + (S)-1-pyrroline-5-carboxylate + NAD(+) <-> H(+) + NADH(2-) + L-glutamate  (intracellular)
   Genes: Desor_3981

8. (S)-1-pyrroline-5-carboxylate:NADP+ oxidoreductase, EC 1.5.1.12
   2 H2O + (S)-1-pyrroline-5-carboxylate + NADP(+) <-> H(+) + NADPH + L-glutamate  (intracellular)
   Genes: Desor_3981

9. acetyl-CoA:L-glutamate N-acetyltransferase, EC 2.1.4.1, 2.3.1.1
   H(+) + CoA + N-acetyl-L-glutamate(2-) <-> acetyl-CoA(4-) + L-glutamate  (intracellular)
   Genes: Desor_0288 or Desor_3465 or MetaCyc_GHQZ_287_MONOMER

10. N2-Acetyl-L-ornithine:L-glutamate N-acetyltransferase, EC 2.3.1.35
   L-ornithinium(1+) + N-acetyl-L-glutamate(2-) <-> N(2)-acetyl-L-ornithine zwitterion + L-glutamate  (intracellular)
   Genes: Desor_0288 or MetaCyc_GHQZ_287_MONOMER

11. N2-Acetyl-L-ornithine amidohydrolase, EC 3.5.1.14, 3.5.1.16
   H2O + N(2)-acetyl-L-ornithine zwitterion <-> L-ornithinium(1+) + acetate  (intracellular)
   Genes: Desor_0288 or MetaCyc_GHQZ_239_MONOMER

12. Carbamoyl-phosphate:L-ornithine carbamoyltransferase, EC 2.1.3.3
   H(+) + L-citrulline zwitterion + phosphate <-> L-ornithinium(1+) + carbamoyl phosphate(2-)  (intracellular)
   Genes: Desor_0295 or MetaCyc_GHQZ_294_MONOMER or MetaCyc_GHQZ_1369_MONOMER

13. L-Arginine amidinohydrolase, EC 3.5.3.1
   H2O + L-argininium(1+) <-> L-ornithinium(1+) + urea  (intracellular)
   Genes: Desor_0283 or MetaCyc_GHQZ_282_MONOMER

14. L-ornithine ammonia-lyase (cyclizing; L-proline-forming), EC 4.3.1.12
   L-ornithinium(1+) <-> L-proline + NH4(+)  (intracellular)
   Genes: Desor_2682

15. ATP:carbamate phosphotransferase, EC 2.7.2.2
   2 H(+) + carbamoyl phosphate(2-) + ADP <-> CO(2) + NH4(+) + ATP  (intracellular)
   Genes: Desor_1374 or MetaCyc_GHQZ_1370_MONOMER

16. S-adenosyl-L-methionine carboxy-lyase [(5-deoxy-5-adenosyl)(3-aminopropyl)methylsulfonium-forming], EC 4.1.1.50
   H(+) + S-adenosyl-L-methionine <-> CO(2) + S-adenosylmethioninaminium  (intracellular)
   Genes: Desor_1296 or MetaCyc_GHQZ_1292_MONOMER

17. S-adenosylmethioninamine:putrescine 3-aminopropyltransferase, EC 2.5.1.16
   H(+) + spermidine(3+) + 5'-S-methyl-5'-thioadenosine <-> putrescine + S-adenosylmethioninaminium  (intracellular)
   Genes: Desor_0140 or Desor_0386 or MetaCyc_GHQZ_140_MONOMER or MetaCyc_GHQZ_385_MONOMER

18. S-adenosylmethioninamine:spermidine 3-aminopropyltransferase, EC 2.5.1.16, 2.5.1.22
   H(+) + 5'-S-methyl-5'-thioadenosine + spermine(4+) <-> spermidine(3+) + S-adenosylmethioninaminium  (intracellular)
   Genes: Desor_0140 or Desor_0386 or MetaCyc_GHQZ_140_MONOMER

19. carboxyspermidine carboxy-lyase (spermidine-forming), EC 4.1.1.-, 4.1.1.96
   H(+) + carboxyspermidine <-> spermidine(3+) + CO(2)  (intracellular)
   Genes: Desor_2020

20. N-Carbamoylputrescine amidohydrolase, EC 3.5.1.53
   2 H(+) + N-carbamoylputrescinium(1+) + H2O <-> putrescine + CO(2) + NH4(+)  (intracellular)
   Genes: Desor_4016 or MetaCyc_GHQZ_4007_MONOMER

21. carboxynorspermidine carboxy-lyase (norspermidine-forming), EC 4.1.1.-, 4.1.1.96
   H(+) + carboxynorspermidine <-> CO(2) + bis(3-azaniumylpropyl)azanium  (intracellular)
   Genes: Desor_2020 or MetaCyc_GHQZ_2016_MONOMER

22. Carbon-dioxide:ammonia ligase (ADP-forming,carbamate-phosphorylating), EC 6.3.4.16
   3 H(+) + carbamoyl phosphate(2-) + 2 ADP + phosphate <-> CO(2) + NH4(+) + H2O + 2 ATP  (intracellular)
   Genes: Desor_1374 or MetaCyc_GHQZ_290_MONOMER or MetaCyc_GHQZ_291_MONOMER or MetaCyc_GHQZ_4772_MONOMER or MetaCyc_GHQZ_4773_MONOMER

23. L-ornithine carboxy-lyase (putrescine-forming), EC 4.1.1.17
   H(+) + L-ornithinium(1+) <-> putrescine + CO(2)  (intracellular)
   Genes: MetaCyc_GHQZ_33_MONOMER or MetaCyc_GHQZ_139_MONOMER

24. L-Arginine:oxygen 2-oxidoreductase (decarboxylating), EC 1.13.12.1
   dioxygen + L-argininium(1+) <-> CO(2) + H2O + 4-guanidiniumylbutanamide(1+)  (intracellular)
   Genes: MetaCyc_GHQZ_33_MONOMER or MetaCyc_GHQZ_139_MONOMER

25. 4-Guanidinobutanamide amidohydrolase, EC 3.5.1.4
   H2O + 4-guanidiniumylbutanamide(1+) <-> 4-guanidinobutanoic acid zwitterion + NH4(+)  (intracellular)
   Genes: MetaCyc_GHQZ_1851_MONOMER or MetaCyc_GHQZ_2775_MONOMER or MetaCyc_GHQZ_3098_MONOMER or MetaCyc_GHQZ_5389_MONOMER

26. Agmatine iminohydrolase, EC 3.5.3.12
   H2O + agmatinium(2+) <-> N-carbamoylputrescinium(1+) + NH4(+)  (intracellular)
   Genes: Desor_4017 or MetaCyc_GHQZ_4008_MONOMER

27. L-Arginine iminohydrolase, EC 3.5.3.15, 3.5.3.6
   H2O + L-argininium(1+) <-> NH4(+) + L-citrulline zwitterion  (intracellular)
   Genes: Desor_4042

28. L-Citrulline:L-aspartate ligase (AMP-forming), EC 6.3.4.5
   H(+) + diphosphate(3-) + AMP + (N(omega)-L-arginino)succinate(1-) <-> L-citrulline zwitterion + ATP + L-aspartate(1-)  (intracellular)
   Genes: Desor_0296 or MetaCyc_GHQZ_295_MONOMER

29. L-Arginine,NADPH:oxygen oxidoreductase (nitric-oxide-forming), EC 1.14.13.165, 1.14.13.39
   4 H2O + 2 L-citrulline zwitterion + 2 nitric oxide + 3 NADP(+) <-> H(+) + 4 dioxygen + 3 NADPH + 2 L-argininium(1+)  (intracellular)
   Genes: Desor_4042

30. 2-(Nomega-L-arginino)succinate arginine-lyase (fumarate-forming), EC 4.3.2.1
   L-argininium(1+) + fumarate(2-) <-> (N(omega)-L-arginino)succinate(1-)  (intracellular)
   Genes: Desor_0297 or MetaCyc_GHQZ_296_MONOMER

31. ATP:L-arginine Nomega-phosphotransferase, EC 2.7.3.3
   H(+) + N(omega)-phosphonato-L-arginine + ADP <-> ATP + L-argininium(1+)  (intracellular)
   Genes: MetaCyc_GHQZ_206_MONOMER

32. L-arginine carboxy-lyase (agmatine-forming), EC 4.1.1.19
   H(+) + L-argininium(1+) <-> CO(2) + agmatinium(2+)  (intracellular)
   Genes: MetaCyc_GHQZ_33_MONOMER or MetaCyc_GHQZ_139_MONOMER

33. L-Glutamine amidohydrolase, EC 1.4.1.13, 1.4.7.1, 3.5.1.2, 3.5.1.38, 4.3.3.6, 6.3.5.4, 6.3.5.5
   H2O + L-glutamine zwitterion <-> NH4(+) + L-glutamate  (intracellular)
   Genes: Desor_0883 or Desor_1681 or MetaCyc_GHQZ_290_MONOMER or MetaCyc_GHQZ_291_MONOMER or MetaCyc_GHQZ_1445_MONOMER or MetaCyc_GHQZ_1651_MONOMER or MetaCyc_GHQZ_1652_MONOMER or MetaCyc_GHQZ_2452_MONOMER or MetaCyc_GHQZ_4772_MONOMER or MetaCyc_GHQZ_4773_MONOMER or MetaCyc_GHQZ_5094_MONOMER or MetaCyc_GHQZ_5220_MONOMER

34. L-Glutamate 5-semialdehyde:NAD+ oxidoreductase, EC 1.5.1.12
   H2O + L-glutamic 5-semialdehyde zwitterion + NAD(+) <-> 2 H(+) + NADH(2-) + L-glutamate  (intracellular)
   Genes: Desor_3981

35. ATP:L-glutamate 5-phosphotransferase, EC 2.7.2.11
   ATP + L-glutamate <-> L-gamma-glutamyl phosphate(2-) + ADP  (intracellular)
   Genes: Desor_3539 or MetaCyc_GHQZ_3534_MONOMER

36. L-glutamate-5-semialdehyde:NADP+ 5-oxidoreductase (phosphorylating), EC 1.2.1.41
   H(+) + L-gamma-glutamyl phosphate(2-) + NADPH <-> L-glutamic 5-semialdehyde zwitterion + NADP(+) + phosphate  (intracellular)
   Genes: Desor_3538 or MetaCyc_GHQZ_3533_MONOMER

37. R03314
   H(+) + H2O + (S)-1-pyrroline-5-carboxylate <-> L-glutamic 5-semialdehyde zwitterion  (intracellular)

38. N-acetyl-L-glutamate-5-semialdehyde:NADP+ 5-oxidoreductase (phosphrylating), EC 1.2.1.38
   H(+) + N-acetyl-L-gamma-glutamyl phosphate(3-) + NADPH <-> 2-acetamido-5-oxopentanoate + NADP(+) + phosphate  (intracellular)
   Genes: Desor_0287 or MetaCyc_GHQZ_286_MONOMER

39. N2-Acetyl-L-ornithine:2-oxoglutarate aminotransferase, EC 2.6.1.11
   2-oxoglutarate + N(2)-acetyl-L-ornithine zwitterion <-> 2-acetamido-5-oxopentanoate + L-glutamate  (intracellular)
   Genes: MetaCyc_GHQZ_289_MONOMER

40. N2-succinyl-L-ornithine:2-oxoglutarate 5-aminotransferase, EC 2.6.1.81
   N(2)-succinyl-L-ornithinate(1-) + 2-oxoglutarate <-> N-succinyl-L-glutamic 5-semialdehyde(2-) + L-glutamate  (intracellular)
   Genes: MetaCyc_GHQZ_289_MONOMER

41. L-Proline:NADP+ 5-oxidoreductase, EC 1.5.1.2
   2 H(+) + (S)-1-pyrroline-5-carboxylate + NADPH <-> L-proline + NADP(+)  (intracellular)
   Genes: Desor_3540 or MetaCyc_GHQZ_3535_MONOMER

42. trans-4-Hydroxy-L-proline:NADP+ 5-oxidoreductase, EC 1.5.1.12, 1.5.1.2
   H(+) + H(+) + NADPH + 1-pyrroline-3-hydroxy-5-carboxylate <-> NADP(+) + trans-4-hydroxy-L-proline zwitterion  (intracellular)
   Genes: Desor_3540

43. trans-4-Hydroxy-L-proline:NAD+ 5-oxidoreductase, EC 1.5.1.12, 1.5.1.2
   H(+) + H(+) + NADH(2-) + 1-pyrroline-3-hydroxy-5-carboxylate <-> NAD(+) + trans-4-hydroxy-L-proline zwitterion  (intracellular)
   Genes: Desor_3540

44. trans-4-Hydroxy-L-proline:(acceptor) oxidoreductase, EC 1.5.-.-, 1.5.1.12, 1.5.99.8
   H(+) + FADH2 + 1-pyrroline-3-hydroxy-5-carboxylate <-> trans-4-hydroxy-L-proline zwitterion + FAD  (intracellular)
   Genes: Desor_3540

45. L-Proline:NAD+ 5-oxidoreductase, EC 1.5.1.2, 1.5.99.8
   H(+) + H(+) + NADH(2-) + (S)-1-pyrroline-5-carboxylate <-> L-proline + NAD(+)  (intracellular)
   Genes: Desor_3540

46. L-1-Pyrroline-3-hydroxy-5-carboxylate:NAD+ oxidoreductase, EC 1.5.1.-, 1.5.1.12
   2 H2O + NAD(+) + 1-pyrroline-3-hydroxy-5-carboxylate <-> H(+) + NADH(2-) + 4-hydroxy-L-glutamate(1-)  (intracellular)
   Genes: Desor_3981

47. L-1-Pyrroline-3-hydroxy-5-carboxylate:NADP+ oxidoreductase, EC 1.5.1.12
   2 H2O + NADP(+) + 1-pyrroline-3-hydroxy-5-carboxylate <-> H(+) + 4-hydroxy-L-glutamate(1-) + NADPH  (intracellular)
   Genes: Desor_3981

48. L-erythro-4-Hydroxyglutamate:NAD+ oxidoreductase, EC 1.5.1.12, 1.5.99.8
   H2O + L-4-hydroxyglutamate semialdehyde + NAD(+) <-> 2 H(+) + NADH(2-) + 4-hydroxy-L-glutamate(1-)  (intracellular)
   Genes: Desor_3981

49. N4-Acetylaminobutanal:NAD+ oxidoreductase, EC 1.2.1.3
   2 H(+) + NADH(2-) + 4-acetamidobutanoate <-> 4-acetamidobutanal + H2O + NAD(+)  (intracellular)
   Genes: MetaCyc_GHQZ_1129_MONOMER or MetaCyc_GHQZ_2965_MONOMER or MetaCyc_GHQZ_4302_MONOMER

50. L-proline:(acceptor) oxidoreductase, EC 1.5.99.8
   H(+) + AH2 + (S)-1-pyrroline-5-carboxylate <-> L-proline + an oxidized electron acceptor  (intracellular)
   Genes: Desor_3540

51. putrescine:pyruvate aminotransferase, EC 2.6.1.-
   putrescine + pyruvate <-> L-alanine zwitterion + 4-ammoniobutanal  (intracellular)
   Genes: Desor_1131

52. ATP:N-acetyl-L-glutamate 5-phosphotransferase, EC 2.7.2.8
   ATP + N-acetyl-L-glutamate(2-) <-> N-acetyl-L-gamma-glutamyl phosphate(3-) + ADP  (intracellular)
   Genes: Desor_0289 or MetaCyc_GHQZ_288_MONOMER

53. N-Methylimidazolidine-2,4-dione amidohydrolase (ATP-hydrolysing), EC 3.5.2.14
   2 H(+) + N-carbamoylsarcosinate + ADP + phosphate <-> N-methylhydantoin + 2 H2O + ATP  (intracellular)
   Genes: Desor_2939 or Desor_2940 or Desor_4020 or Desor_4021

54. Creatinine amidohydrolase, EC 3.5.2.10
   creatinine + H2O <-> creatine zwitterion  (intracellular)
   Genes: Desor_3103